Taurine and hypotaurine metabolism in Lacticaseibacillus rhamnosus
Subsystem of Lactobacillus rhamnosus L31 (Tjmoutinho/Lactobacillus), a genome-scale metabolic model of Lacticaseibacillus rhamnosus. It holds 3 reactions and 4 genes.
The model file names no subsystems; reactions are grouped by the subsystem or pathway that their identifiers have in BiGG, VMH, KEGG or MetaCyc, so a group may be only a fragment of its pathway.

- ATP + Acetate <-> ADP + Acetylphosphate in the cytosol. ATP:acetate phosphotransferase (EC 2.7.2.1, 2.7.2.15), encoded by 1390386_._3_._peg_._1331 or 1390386_._3_._peg_._2258.
- Phosphate + Acetyl-CoA <-> CoA + Acetylphosphate in the cytosol. acetyl-CoA:phosphate acetyltransferase (EC 2.3.1.8), encoded by 1390386_._3_._peg_._179.
- L-Arginine + Taurine <-> Ornithine + Taurocyamine in the cytosol. L-arginine:taurine amidinotransferase (EC 2.1.4.1), encoded by 1390386_._3_._peg_._1879.